Leucine Fermentation in an organism or community that the file does not name
Subsystem of iMLTC806cdf (csbl/Jenior_CdifficileGENRE_2021), a genome-scale metabolic model of an organism or community that the file does not name. It holds 6 reactions.

reaction | equation | compartment | EC | gene rule | PMID
L-Leucine:2-oxoglutarate aminotransferase | L-leucine + 2-oxoglutarate → L-glutamate + 4-methyl-2-oxopentanoate | cytosol | 2.6.1.42 | - | -
2-hydroxyisocaproate dehydrogenase | NADH + H+ + 4-methyl-2-oxopentanoate → NAD+ + (R)-2-hydroxyisocaproate | cytosol | - | - | -
2-hydroxyisocaproate CoA transferase | coenzyme A + (R)-2-hydroxyisocaproate → H2O + (R)-2-hydroxyisocaproyl-CoA | cytosol | - | - | -
2-hydroxyisocaproyl-CoA dehydratase | 3 H+ + (R)-2-hydroxyisocaproyl-CoA → H2O + 2-Isocaprenoyl-CoA | cytosol | - | - | -
acyl-CoA dehydrogenase | NADH + H+ + 2-Isocaprenoyl-CoA → NAD+ + Isocaproyl-CoA | cytosol | - | - | -
Isocaprenoyl-CoA CoA transferase | H2O + Isocaproyl-CoA → coenzyme A + 4 H+ + Isocaproate | cytosol | - | - | -